# De Novo Triacylglycerol Biosynthesis TG(16:1(9Z)/20:2(11Z,14Z)/20:3(8Z,11Z,14Z)) (SMP0032875, PW033775)

Organism: Homo sapiens
Category: Metabolic

## Reactions
1. NADH + Dihydroxyacetone phosphate + Hydrogen Ion => NAD + Glycerol 3-phosphate; enzyme: Glycerol-3-phosphate dehydrogenase [NAD(+)], cytoplasmic (GPD1)
2. Palmitoleyl-CoA + Glycerol 3-phosphate => Coenzyme A + LPA(16:1(9Z)/0:0); enzyme: Glycerol-3-phosphate acyltransferase 1, mitochondrial (GPAM)
3. LPA(16:1(9Z)/0:0) + Eicosadienoyl-CoA => Coenzyme A + PA(16:1(9Z)/20:2(11Z,14Z)); enzyme: 1-acyl-sn-glycerol-3-phosphate acyltransferase alpha (AGPAT1)
4. Water + PA(16:1(9Z)/20:2(11Z,14Z)) => DG(16:1(9Z)/20:2(11Z,14Z)/0:0) + Phosphate; enzyme: Phosphatidate phosphatase LPIN1 (LPIN1)
5. DG(16:1(9Z)/20:2(11Z,14Z)/0:0) + Dihomo-gamma-Linolenoyl-CoA => Coenzyme A + TG(16:1(9Z)/20:2(11Z,14Z)/20:3(8Z,11Z,14Z)); enzyme: Diacylglycerol O-acyltransferase 1 (DGAT1)

## Linked pathways
Glycolysis via Dihydroxyacetone phosphate

## Proteins
Glycerol-3-phosphate acyltransferase 1, mitochondrial (GPAM, Q9HCL2); Glycerol-3-phosphate dehydrogenase [NAD(+)], cytoplasmic (GPD1, P21695); 1-acyl-sn-glycerol-3-phosphate acyltransferase alpha (AGPAT1, Q99943); Diacylglycerol O-acyltransferase 1 (DGAT1, O75907); Phosphatidate phosphatase LPIN1 (LPIN1, Q14693)

## Metabolites
Coenzyme A; DG(16:1(9Z)/20:2(11Z,14Z)/0:0); Dihomo-gamma-Linolenoyl-CoA; Dihydroxyacetone phosphate; Eicosadienoyl-CoA; Glycerol 3-phosphate; Hydrogen Ion; LPA(16:1(9Z)/0:0); NAD; NADH; PA(16:1(9Z)/20:2(11Z,14Z)); Palmitoleyl-CoA; Phosphate; TG(16:1(9Z)/20:2(11Z,14Z)/20:3(8Z,11Z,14Z)); Water

## Description
A triglyceride (TG, triacylglycerol, TAG, or triacylglyceride) is an ester derived from glycerol and three fatty acids. Triglycerides are the main constituents of body fat in humans and other animals, as well as vegetable fat. They are also present in the blood to enable the bidirectional transference of adipose fat and blood glucose from the liver, and are a major component of human skin oils. (Wikipedia) De novo biosynthesis of triglycerides is also known as the phosphatidic acid pathway, and it is mainly associated with the liver and adipose tissue. All membrane-localized enzymes are coloured dark green in the image. First, dihydroxyacetone phosphate (or glycerone phosphate) from glycolysis is used by the cytosolic enzyme glycerol-3-phosphate dehydrogenase [NAD(+)] to synthesize sn-glycerol 3-phosphate. Second, the mitochondrial outer membrane enzyme glycerol-3-phosphate acyltransferase esterifies an acyl-group to the sn-1 position of sn-glycerol 3-phosphate to form 1-acyl-sn-glycerol 3-phosphate (lysophosphatidic acid or LPA). The next three steps are localized to the endoplasmic reticulum membrane. The enzyme 1-acyl-sn-glycerol-3-phosphate acyltransferase converts LPA into phosphatidic acid (1,2-diacyl-sn-glycerol 3-phosphate) by esterifying an acyl-group to the sn-2 position of the glycerol backbone. Next, magnesium-dependent phosphatidate phosphatase catalyzes the conversion of phosphatidic acid into diacylglycerol. Last, the enzyme diacylglycerol O-acyltransferase synthesizes triacylglycerol from diacylglycerol and a fatty acyl-CoA.

## References
PMID 18238778, PMID 21873652, PMID 16214399, PMID 8944226, PMID 24549054, PMID 7772607, PMID 14702039, PMID 17974005